One subsystem of bin_207 (David-Lee86/min-com-choc), a genome-scale metabolic model of an organism or community that the file does not name: 5 reactions and 8 genes.

1. RXN-22027
   glutaryl-CoA + a malonyl-[acp] + H+ => a 3-oxopimeloyl-[acp] + CoA + CO2  (cytosol)

2. RXN-22026
   a 3-oxopimeloyl-[acp] + NADPH + H+ => a (3R)-3-hydroxypimeloyl-[acp] + NADP+  (cytosol)
   Genes: (bin_207_contig12_35040_35828_+) or (bin_207_contig6_515103_515843_+) or (bin_207_contig11_4554_5300_-)

3. RXN-22025
   a (3R)-3-hydroxypimeloyl-[acp] => a 2-enoyl-pimeloyl-[acp] + H2O  (cytosol)
   Genes: bin_207_contig6_264867_265376_+

4. RXN-22024
   a 2-enoyl-pimeloyl-[acp] + NADH + H+ => a pimeloyl-[acp] + NAD+  (cytosol)
   Genes: (bin_207_contig10_181181_182128_+) or (bin_207_contig6_456394_457293_+)

5. RXN-11484
   a pimeloyl-[acp] + L-alanine + H+ => (8S)-8-amino-7-oxononanoate + CO2 + a soluble [acyl-carrier protein]  (cytosol)
   Genes: (bin_207_contig6_530584_531777_-) or (bin_207_contig14_19192_20370_-)

Genes: bin_207_contig10_181181_182128_+, bin_207_contig6_456394_457293_+, bin_207_contig6_264867_265376_+, bin_207_contig12_35040_35828_+, bin_207_contig6_515103_515843_+, bin_207_contig11_4554_5300_-, bin_207_contig6_530584_531777_-, bin_207_contig14_19192_20370_-

Subsystem: 8-amino-7-oxononanoate biosynthesis IV